ECOR11_model (tsuruubi/ECORMA): Alternate Carbon and Nitrogen source, Nucleotide Metabolism
Organism: an organism or community that the file does not name
5 reactions and 2 genes.
The model file names no subsystems; reactions are grouped by the subsystem or pathway that their identifiers have in BiGG, VMH, KEGG or MetaCyc, so a group may be only a fragment of its pathway.

- 3-Ureidoisobutyrate + H2O + 2 H+ => L-3-Amino-isobutanoate + CO2 + Ammonium in the cytosol. Beta ureidopropionase, no gene assigned.
- H2O + O2 + Urate => 5-Hydroxyisourate + Hydrogen peroxide + H+ in the cytosol. Urate oxidase (EC 1.7.3.3), encoded by ECOR11_cds_4635.
- 5-Hydroxyisourate + H2O <=> 5-Hydroxy-2-oxo-4-ureido-2,5-dihydro-1H-imidazole-5-carboxylate in the cytosol. Hydroxyisourate hydrolase (EC 3.5.2.17), encoded by ECOR11_cds_4700.
- 5-Hydroxy-2-oxo-4-ureido-2,5-dihydro-1H-imidazole-5-carboxylate + H+ => Allantoin + CO2 in the cytosol. 2 oxo 4 hydroxy 4 carboxy 5 ureidoimidazoline decarboxylase  alltn R producing, spontaneous (no gene).
- Allantoin (alltn__R_c) <=> Allantoin (alltn_c) in the cytosol. Allantoin racemase, no gene assigned.